Cardiolipin Biosynthesis CL(8:0/11:0/18:0/a-25:0) (SMP0304694)

Organism: Mus musculus
Category: Metabolite Pathway / Metabolic

Description
Cardiolipin (CL) is an important component of the inner mitochondrial membrane where it constitutes about 20% of the total lipid composition. It is essential for the optimal function of numerous enzymes that are involved in mitochondrial energy metabolism (Wikipedia). Cardiolipin biosynthesis occurs mainly in the mitochondria, but there also exists an alternative synthesis route for CDP-diacylglycerol that takes place in the endoplasmic reticulum. This second route may supplement this pathway. All membrane-localized enzymes are coloured dark green in the image. First, dihydroxyacetone phosphate (or glycerone phosphate) from glycolysis is used by the cytosolic enzyme glycerol-3-phosphate dehydrogenase [NAD(+)] to synthesize sn-glycerol 3-phosphate. Second, the mitochondrial outer membrane enzyme glycerol-3-phosphate acyltransferase esterifies an acyl-group to the sn-1 position of sn-glycerol 3-phosphate to form 1-acyl-sn-glycerol 3-phosphate (lysophosphatidic acid or LPA). Third, the enzyme 1-acyl-sn-glycerol-3-phosphate acyltransferase converts LPA into phosphatidic acid (PA or 1,2-diacyl-sn-glycerol 3-phosphate) by esterifying an acyl-group to the sn-2 position of the glycerol backbone. PA is then transferred to the inner mitochondrial membrane to continue cardiolipin synthesis. Fourth, magnesium-dependent phosphatidate cytidylyltransferase catalyzes the conversion of PA into CDP-diacylglycerol. Fifth, CDP-diacylglycerol--glycerol-3-phosphate 3-phosphatidyltransferase synthesizes phosphatidylglycerophosphate (PGP). Sixth, phosphatidylglycerophosphatase and protein-tyrosine phosphatase dephosphorylates PGP to form phosphatidylglycerol (PG). Last, cardiolipin synthase catalyzes the synthesis of cardiolipin by transferring a phosphatidyl group from a second CDP-diacylglycerol to PG. It requires a divalent metal cation cofactor.

References
PMID 3027100, PMID 3755721, PMID 3015943, PMID 1721057, PMID 16682971, PMID 16141072